EMBL GEMs Lactobacillus vaccinostercus DSM 20634: Methionine Metabolism
Organism: Lactobacillus vaccinostercus DSM 20634
22 reactions and 12 genes.
The model file names no subsystems; reactions are grouped by the subsystem or pathway that their identifiers have in BiGG, VMH, KEGG or MetaCyc, so a group may be only a fragment of its pathway.

- Acetyl-CoA + L-Homoserine <=> Coenzyme A + O Acetyl L homoserine in the cytosol. Homoserine O trans acetylase (EC 2.3.1.31), encoded by WP_057777368.1 or WP_057779302.1.
- Hydrogen sulfide + O Acetyl L homoserine => Acetate + H+ + L-Homocysteine in the cytosol. O acetylhomoserine  thiol  lyase (EC 2.5.1.49), encoded by WP_057777046.1 or WP_057779272.1 or WP_057779302.1.
- S-Adenosyl-L-methionine + L-Homocysteine => S-Adenosyl-L-homocysteine + H+ + L-Methionine in the cytosol. Homocysteine S-methyltransferase (EC 2.1.1.10), encoded by WP_057780118.1.
- S-Adenosyl-L-homocysteine + H2O => Adenine + S-Ribosyl-L-homocysteine in the cytosol. S-adenosylhomocysteine nucleosidase (EC 3.2.2.9), encoded by WP_057777428.1.
- S-Ribosyl-L-homocysteine => 4,5-dihydroxy-2,3-pentanedione + L-Homocysteine in the cytosol. S-ribosylhomocysteine cleavage enzyme (EC 4.4.1.21), encoded by WP_057780595.1.
- 4,5-dihydroxy-2,3-pentanedione => (2R,4S)-2-methyl-2,4-dihydroxydihydrofuran-3-one in the cytosol. 4,5-dihydroxy-2,3-pentanedione cyclization (spontaneous), spontaneous (no gene).
- H2O + (2R,4S)-2-methyl-2,4-dihydroxydihydrofuran-3-one => (2R,4S)-2-methyl-2,3,3,4-tetrahydroxytetrahydrofuran in the cytosol. (2R,4S)-2-methyl-2,3,3,4-tetrahydroxytetrahydrofuran synthesis (spontaneous), spontaneous (no gene).
- 5-Methyltetrahydrofolate + L-Homocysteine => H+ + L-Methionine + 5,6,7,8-Tetrahydrofolate in the cytosol. Methionine synthase (EC 2.1.1.13), encoded by WP_057780168.1.
- ATP + H2O + L-Methionine => S-Adenosyl-L-methionine + Phosphate + Diphosphate in the cytosol. Methionine adenosyltransferase (EC 2.5.1.6), encoded by WP_057781222.1.
- S-Adenosyl-L-methionine + Cytosine <=> S-Adenosyl-L-homocysteine + H+ + 5-Methylcytosine in the cytosol. Cytosine 5 methyltransferase (EC 2.1.1.37), no gene assigned.
- Hydrogen peroxide + L-Methionine => H2O + L-Methionine Sulfoxide in the cytosol. Methionine oxidation (spontaneous), spontaneous (no gene).
- L-Methionine Sulfoxide + Reduced thioredoxin => H2O + L-Methionine + Oxidized thioredoxin in the cytosol. L-methionine-S-oxide reductase (EC 1.8.4.14), encoded by WP_057777705.1.
- Hydrogen peroxide + L-Methionine => H2O + L-methionine-R-sulfoxide in the cytosol. Methionine oxidation 2 (spontaneous), spontaneous (no gene).
- L-methionine-R-sulfoxide + Reduced thioredoxin => H2O + L-Methionine + Oxidized thioredoxin in the cytosol. L-methionine-R-sulfoxide reductase (EC 1.8.4.14), encoded by WP_057777705.1.
- 5-Methyltetrahydrofolate + L-Homocysteine => L-Methionine + 5,6,7,8-Tetrahydrofolate in the cytosol. METS (EC 2.1.1.13), encoded by WP_057780168.1.
- L-Cysteine + O Acetyl L homoserine => Acetate + L-Cystathionine + H+ in the cytosol. Metb1 (EC 2.5.1.48), encoded by WP_057777046.1.
- L-Cystathionine + H2O => 2-Oxobutanoate + L-Cysteine + Ammonium in the cytosol. Cystathionine g lyase (EC 4.4.1.1), encoded by WP_057777046.1.
- L-Cysteine + O-Succinyl-L-homoserine => L-Cystathionine + H+ + Succinate in the cytosol. O-succinylhomoserine lyase (L-cysteine) (EC 2.5.1.48), encoded by WP_057777046.1 or WP_057779272.1.
- L-Cystathionine + H2O => L-Homocysteine + Ammonium + Pyruvate in the cytosol. Cystathionine b-lyase (EC 4.4.1.8), encoded by WP_057779274.1 or WP_057780207.1.
- L-Homoserine + Succinyl-CoA => Coenzyme A + O-Succinyl-L-homoserine in the cytosol. Homoserine O-succinyltransferase (EC 2.3.1.46), encoded by WP_057777368.1.
- Hydrogen sulfide + O-Succinyl-L-homoserine => H+ + L-Homocysteine + Succinate in the cytosol. O-succinylhomoserine lyase (H2S) (EC 2.5.1.48), encoded by WP_057777046.1 or WP_057779302.1.
- H2O + O-Succinyl-L-homoserine => 2-Oxobutanoate + H+ + Ammonium + Succinate in the cytosol. O succinylhomoserine lyase  elimination   reversible (EC 4.2.99.9), encoded by WP_057777046.1.